A KEGG organism pathway
Organism: Mycobacterium intracellulare subsp. chimaera (Prokaryotes > Bacteria > Actinomycetota > Mycobacterium)
Projected from a reference pathway through KEGG orthologs, so not all of it need apply to this organism.

Genes:
- AN480_05865: ATP-dependent DNA helicase PcrA [K03657; EC 5.6.2.4]
- AN480_21070: ATP-dependent DNA helicase [K03657; EC 5.6.2.4]
- AN480_06760: exodeoxyribonuclease VII large subunit [K03601; EC 3.1.11.6]
- AN480_06755: exodeoxyribonuclease VII small subunit [K03602; EC 3.1.11.6]
- AN480_00380: single-stranded DNA-binding protein [K03111]
- AN480_08640: hypothetical protein [K03111]
- AN480_15970: DNA polymerase III subunit alpha [K02337; EC 2.7.7.7]
- AN480_00010: DNA polymerase III subunit beta [K02338; EC 2.7.7.7]
- AN480_29105: hypothetical protein [K02338; EC 2.7.7.7]
- AN480_01705: DNA polymerase III subunit gamma/tau [K02343; EC 2.7.7.7]
- AN480_08975: DNA polymerase III subunit delta [K02340; EC 2.7.7.7]
- AN480_02165: DNA polymerase III subunit delta' [K02341; EC 2.7.7.7]
- AN480_28290: hypothetical protein [K02342; EC 2.7.7.7]
- AN480_01755: DNA polymerase III subunit epsilon [K02342; EC 2.7.7.7]
- AN480_19490: DNA ligase (NAD(+)) LigA [K01972; EC 6.5.1.2]
- AN480_27145: hypothetical protein [K06223; EC 2.1.1.72]

Name of this pathway: Mismatch repair - Mycobacterium intracellulare subsp. chimaera
KEGG pathway mchi03430
Class: Genetic Information Processing > Replication and repair
